Cardiolipin Biosynthesis CL(i-13:0/i-13:0/a-25:0/i-24:0)[rac] (SMP0496449)

Organism: Mus musculus
Category: Metabolite Pathway / Metabolic

Description
Cardiolipin (CL) is an important component of the inner mitochondrial membrane where it constitutes about 20% of the total lipid composition. It is essential for the optimal function of numerous enzymes that are involved in mitochondrial energy metabolism (Wikipedia). Cardiolipin biosynthesis occurs mainly in the mitochondria, but there also exists an alternative synthesis route for CDP-diacylglycerol that takes place in the endoplasmic reticulum. This second route may supplement this pathway. All membrane-localized enzymes are coloured dark green in the image. First, dihydroxyacetone phosphate (or glycerone phosphate) from glycolysis is used by the cytosolic enzyme glycerol-3-phosphate dehydrogenase [NAD(+)] to synthesize sn-glycerol 3-phosphate. Second, the mitochondrial outer membrane enzyme glycerol-3-phosphate acyltransferase esterifies an acyl-group to the sn-1 position of sn-glycerol 3-phosphate to form 1-acyl-sn-glycerol 3-phosphate (lysophosphatidic acid or LPA). Third, the enzyme 1-acyl-sn-glycerol-3-phosphate acyltransferase converts LPA into phosphatidic acid (PA or 1,2-diacyl-sn-glycerol 3-phosphate) by esterifying an acyl-group to the sn-2 position of the glycerol backbone. PA is then transferred to the inner mitochondrial membrane to continue cardiolipin synthesis. Fourth, magnesium-dependent phosphatidate cytidylyltransferase catalyzes the conversion of PA into CDP-diacylglycerol. Fifth, CDP-diacylglycerol--glycerol-3-phosphate 3-phosphatidyltransferase synthesizes phosphatidylglycerophosphate (PGP). Sixth, phosphatidylglycerophosphatase and protein-tyrosine phosphatase dephosphorylates PGP to form phosphatidylglycerol (PG). Last, cardiolipin synthase catalyzes the synthesis of cardiolipin by transferring a phosphatidyl group from a second CDP-diacylglycerol to PG. It requires a divalent metal cation cofactor.

Reactions among these elements
1. Dihydroxyacetone phosphate + NADH => Glycerol 3-phosphate + NAD; enzyme: Glycerol-3-phosphate dehydrogenase [NAD(+)], cytoplasmic (Gpd1)
2. Isotridecanoyl-CoA + Glycerol 3-phosphate => Coenzyme A + LysoPA(i-13:0/0:0); enzyme: Glycerol-3-phosphate acyltransferase
3. LysoPA(i-13:0/0:0) + Isotridecanoyl-CoA => PA(i-13:0/i-13:0) + Coenzyme A; enzyme: 1-Acyl-sn-glycerol-3-phosphate acyltransferase epsilon
4. Cytidine triphosphate + PA(i-13:0/i-13:0) => Pyrophosphate + CDP-DG(i-13:0/i-13:0); enzyme: Phosphatidate cytidylyltransferase 2
5. CDP-DG(i-13:0/i-13:0) + Glycerol 3-phosphate => PGP(i-13:0/i-13:0) + Cytidine monophosphate; enzyme: CDP-diacylglycerol--glycerol-3-phosphate 3-phosphatidyltransferase, mitochondrial

Proteins
Glycerol-3-phosphate dehydrogenase [NAD(+)], cytoplasmic (Gpd1, P13707); Glycerol-3-phosphate dehydrogenase [NAD(+)], cytoplasmic (Gpd1, Q5DTS5); 1-Acyl-sn-glycerol-3-phosphate acyltransferase epsilon (Agpat5, Q9D1E8); 1-acyl-sn-glycerol-3-phosphate acyltransferase epsilon (Agpat5, Q8CGN6); Phosphatidate cytidylyltransferase 2 (Cds2, Q99L43); Phosphatidate cytidylyltransferase 2 (Cds2, Q6NSU1); CDP-diacylglycerol--glycerol-3-phosphate 3-phosphatidyltransferase, mitochondrial (Pgs1, Q8BHF7); CDP-diacylglycerol--glycerol-3-phosphate 3-phosphatidyltransferase, mitochondrial (Pgs1, Q8R4R7); Phosphatidylglycerophosphatase and protein-tyrosine phosphatase 1 (Ptpmt1, Q66GT5); Phosphatidylglycerophosphatase and protein-tyrosine phosphatase 1 (Ptpmt1, Q9D622); Glycerol-3-phosphate acyltransferase; Cardiolipin synthase

Genes in the diagram
Gpam, Crls1

Metabolites
CDP-DG(a-25:0/i-24:0); CDP-DG(i-13:0/i-13:0); Coenzyme A; Cytidine monophosphate; Cytidine triphosphate; Dihydroxyacetone phosphate; Glycerol 3-phosphate; Hydrogen Ion; Isotridecanoyl-CoA; LysoPA(i-13:0/0:0); NAD; NADH; PA(i-13:0/i-13:0); PG(16:0/16:0); PGP(i-13:0/i-13:0); Phosphate; Pyrophosphate; Water

References
PMID 3027100, PMID 3755721, PMID 3015943, PMID 1721057, PMID 16682971, PMID 16141072